De Novo Triacylglycerol Biosynthesis TG(15:0/20:4(8Z,11Z,14Z,17Z)/24:0) (SMP0017515, PW018390)

Organism: Homo sapiens
Category: Metabolite Pathway / Metabolic

Summary:
A triglyceride (TG, triacylglycerol, TAG, or triacylglyceride) is an ester derived from glycerol and three fatty acids. Triglycerides are the main constituents of body fat in humans and other animals, as well as vegetable fat. They are also present in the blood to enable the bidirectional transference of adipose fat and blood glucose from the liver, and are a major component of human skin oils. (Wikipedia) De novo biosynthesis of triglycerides is also known as the phosphatidic acid pathway, and it is mainly associated with the liver and adipose tissue. All membrane-localized enzymes are coloured dark green in the image. First, dihydroxyacetone phosphate (or glycerone phosphate) from glycolysis is used by the cytosolic enzyme glycerol-3-phosphate dehydrogenase [NAD(+)] to synthesize sn-glycerol 3-phosphate. Second, the mitochondrial outer membrane enzyme glycerol-3-phosphate acyltransferase esterifies an acyl-group to the sn-1 position of sn-glycerol 3-phosphate to form 1-acyl-sn-glycerol 3-phosphate (lysophosphatidic acid or LPA). The next three steps are localized to the endoplasmic reticulum membrane. The enzyme 1-acyl-sn-glycerol-3-phosphate acyltransferase converts LPA into phosphatidic acid (1,2-diacyl-sn-glycerol 3-phosphate) by esterifying an acyl-group to the sn-2 position of the glycerol backbone. Next, magnesium-dependent phosphatidate phosphatase catalyzes the conversion of phosphatidic acid into diacylglycerol. Last, the enzyme diacylglycerol O-acyltransferase synthesizes triacylglycerol from diacylglycerol and a fatty acyl-CoA.

Reactions:
1. NADH + Dihydroxyacetone phosphate + Hydrogen Ion => NAD + Glycerol 3-phosphate; catalyst: Glycerol-3-phosphate dehydrogenase [NAD(+)], cytoplasmic (GPD1)
2. Pentadecanoyl-CoA + Glycerol 3-phosphate => Coenzyme A + LPA(15:0/0:0); catalyst: Glycerol-3-phosphate acyltransferase 1, mitochondrial (GPAM)
3. LPA(15:0/0:0) + Eicosatetraenoyl-CoA => Coenzyme A + PA(15:0/20:4(8Z,11Z,14Z,17Z)); catalyst: 1-acyl-sn-glycerol-3-phosphate acyltransferase alpha (AGPAT1)
4. Water + PA(15:0/20:4(8Z,11Z,14Z,17Z)) => DG(15:0/20:4(8Z,11Z,14Z,17Z)/0:0) + Phosphate; catalyst: Phosphatidate phosphatase LPIN1 (LPIN1)
5. DG(15:0/20:4(8Z,11Z,14Z,17Z)/0:0) + Tetracosanoyl-CoA => Coenzyme A + TG(15:0/20:4(8Z,11Z,14Z,17Z)/24:0); catalyst: Diacylglycerol O-acyltransferase 1 (DGAT1)

Linked pathways:
Glycolysis via Dihydroxyacetone phosphate

Proteins:
Glycerol-3-phosphate acyltransferase 1, mitochondrial (GPAM, Q9HCL2); Glycerol-3-phosphate dehydrogenase [NAD(+)], cytoplasmic (GPD1, P21695); 1-acyl-sn-glycerol-3-phosphate acyltransferase alpha (AGPAT1, Q99943); Diacylglycerol O-acyltransferase 1 (DGAT1, O75907); Phosphatidate phosphatase LPIN1 (LPIN1, Q14693)

Metabolites:
Coenzyme A; DG(15:0/20:4(8Z,11Z,14Z,17Z)/0:0); Dihydroxyacetone phosphate; Eicosatetraenoyl-CoA; Glycerol 3-phosphate; Hydrogen Ion; LPA(15:0/0:0); NAD; NADH; PA(15:0/20:4(8Z,11Z,14Z,17Z)); Pentadecanoyl-CoA; Phosphate; TG(15:0/20:4(8Z,11Z,14Z,17Z)/24:0); Tetracosanoyl-CoA; Water

References:
PMID 18238778, PMID 21873652, PMID 16214399, PMID 8944226, PMID 24549054, PMID 7772607, PMID 14702039, PMID 17974005